# Cysteine and methionine metabolism - Bacillus velezensis UCMB5036
KEGG pathway baml00270
Organism: Bacillus velezensis UCMB5036 (Prokaryotes > Bacteria > Bacilli > Bacillus)
Projected from a reference pathway through KEGG orthologs, so not all of it need apply to this organism.
Class: Metabolism > Amino acid metabolism

Cysteine and methionine are sulfur-containing amino acids. Cysteine is synthesized from serine through different pathways in different organism groups. In bacteria and plants, cysteine is converted from serine (via acetylserine) by transfer of hydrogen sulfide. In animals, methionine-derived homocysteine is used as sulfur source and its condensation product with serine (cystathionine) is converted to cysteine. Cysteine is metabolized to pyruvate in multiple routes. Methionine is an essential amino acid, which animals cannot synthesize. In bacteria and plants, methionine is synthesized from aspartate. S-Adenosylmethionine (SAM), synthesized from methionine and ATP, is a methyl group donor in many important transfer reactions including DNA methylation for regulation of gene expression. SAM may also be used to regenerate methionine in the methionine salvage pathway.

## Methionine salvage pathway (module M00034, complete in this genome)
1) L-Methionine => S-Adenosyl-L-methionine. Orthophosphate + Diphosphate + S-Adenosyl-L-methionine <=> ATP + L-Methionine + H2O (R00177, EC 2.5.1.6). Catalysed by S-adenosylmethionine synthetase: metK (BAM5036_2690).
2) S-Adenosyl-L-methionine => S-Adenosylmethioninamine. S-Adenosyl-L-methionine + H+ <=> S-Adenosylmethioninamine + CO2 (R00178, EC 4.1.1.50). Catalysed by S-adenosylmethionine decarboxylase: speD (BAM5036_2545).
3) S-Adenosylmethioninamine => 5'-Methylthioadenosine. S-Adenosylmethioninamine + Putrescine <=> 5'-Methylthioadenosine + Spermidine (R01920, EC 2.5.1.16). Catalysed by spermidine synthase: speE (BAM5036_3391).
4) 5'-Methylthioadenosine => 5-Methylthio-D-ribose. 5'-Methylthioadenosine + H2O <=> Adenine + 5-Methylthio-D-ribose (R01401, EC 3.2.2.9). Catalysed by adenosylhomocysteine nucleosidase: mtnN (BAM5036_2377).
5) 5-Methylthio-D-ribose => S-Methyl-5-thio-D-ribose 1-phosphate. ATP + 5-Methylthio-D-ribose <=> ADP + S-Methyl-5-thio-D-ribose 1-phosphate (R04143, EC 2.7.1.100). Catalysed by 5-methylthioribose kinase: mtnK (BAM5036_1270).
Alternative to steps 4-5: 5'-Methylthioadenosine => S-Methyl-5-thio-D-ribose 1-phosphate. 5'-Methylthioadenosine + Orthophosphate <=> Adenine + S-Methyl-5-thio-D-ribose 1-phosphate (R01402, EC 2.4.2.28). Catalysed by purine-nucleoside/S-methyl-5'-thioadenosine phosphorylase / adenosine deaminase: ylmD (BAM5036_1456).
6) S-Methyl-5-thio-D-ribose 1-phosphate <=> S-Methyl-5-thio-D-ribulose 1-phosphate (R04420, EC 5.3.1.23). Catalysed by methylthioribose-1-phosphate isomerase: mtnA (BAM5036_1269).
7) S-Methyl-5-thio-D-ribulose 1-phosphate => 2,3-Diketo-5-methylthiopentyl-1-phosphate. S-Methyl-5-thio-D-ribulose 1-phosphate <=> 2,3-Diketo-5-methylthiopentyl-1-phosphate + H2O (R07392, EC 4.2.1.109). Catalysed by methylthioribulose-1-phosphate dehydratase: mtnB (BAM5036_1275).
8) 2,3-Diketo-5-methylthiopentyl-1-phosphate <=> 2-Hydroxy-3-keto-5-methylthiopentenyl-1-phosphate (R07393, EC 5.3.2.5). Catalysed by 2,3-diketo-5-methylthiopentyl-1-phosphate enolase: mtnW (BAM5036_1273).
9) 2-Hydroxy-3-keto-5-methylthiopentenyl-1-phosphate => 1,2-Dihydroxy-5-(methylthio)pent-1-en-3-one. 2-Hydroxy-3-keto-5-methylthiopentenyl-1-phosphate + H2O <=> 1,2-Dihydroxy-5-(methylthio)pent-1-en-3-one + Orthophosphate (R07394, EC 3.1.3.87). Catalysed by 2-hydroxy-3-keto-5-methylthiopentenyl-1-phosphate phosphatase: mtnX (BAM5036_1274).
10) 1,2-Dihydroxy-5-(methylthio)pent-1-en-3-one => 4-Methylthio-2-oxobutanoic acid. 1,2-Dihydroxy-5-(methylthio)pent-1-en-3-one + Oxygen <=> 4-Methylthio-2-oxobutanoic acid + Formate (R07364, EC 1.13.11.54). Catalysed by 1,2-dihydroxy-3-keto-5-methylthiopentene dioxygenase: mtnD (BAM5036_1276).
11) 4-Methylthio-2-oxobutanoic acid <=> L-Methionine. L-Glutamine + 4-Methylthio-2-oxobutanoic acid <=> 2-Oxoglutaramate + L-Methionine (R12507, EC 2.6.1.117). Catalysed by L-glutamine---4-(methylsulfanyl)-2-oxobutanoate aminotransferase: mtnE (BAM5036_1272).

## Methionine biosynthesis, aspartate => homoserine => methionine (module M00017, complete in this genome)
1) L-Aspartate => 4-Phospho-L-aspartate. ATP + L-Aspartate <=> ADP + 4-Phospho-L-aspartate (R00480, EC 2.7.2.4). Catalysed by aspartate kinase: yclM (BAM5036_0362), lysC (BAM5036_2494), dapG (BAM5036_1597).
2) 4-Phospho-L-aspartate => L-Aspartate 4-semialdehyde. L-Aspartate 4-semialdehyde + Orthophosphate + NADP+ <=> 4-Phospho-L-aspartate + NADPH + H+ (R02291, EC 1.2.1.11). Catalysed by aspartate-semialdehyde dehydrogenase: asd (BAM5036_1596).
3) L-Aspartate 4-semialdehyde <=> L-Homoserine. L-Homoserine + NAD+ <=> L-Aspartate 4-semialdehyde + NADH + H+ (R01773, EC 1.1.1.3). Catalysed by homoserine dehydrogenase: hom (BAM5036_2852). Alternatively: L-Homoserine + NADP+ <=> L-Aspartate 4-semialdehyde + NADPH + H+ (R01775, EC 1.1.1.3). Catalysed by homoserine dehydrogenase: hom.
4) L-Homoserine <=> O-Succinyl-L-homoserine. Succinyl-CoA + L-Homoserine <=> CoA + O-Succinyl-L-homoserine (R01777, EC 2.3.1.46). Catalysed by homoserine O-succinyltransferase/O-acetyltransferase: metA (BAM5036_1933).
5) O-Succinyl-L-homoserine => L-Cystathionine. O-Succinyl-L-homoserine + L-Cysteine <=> L-Cystathionine + Succinate (R03260, EC 2.5.1.48). Catalysed by cystathionine gamma-synthase: metI (BAM5036_1093).
6) From the product of step 3: L-Homoserine => O-Phospho-L-homoserine. ATP + L-Homoserine <=> ADP + O-Phospho-L-homoserine (R01771, EC 2.7.1.39). Catalysed by homoserine kinase: thrB (BAM5036_2850).
7) O-Phospho-L-homoserine => L-Cystathionine. Reaction R13363. No gene is listed for this step.
8) L-Cystathionine => L-Homocysteine. L-Cystathionine + H2O <=> L-Homocysteine + Ammonia + Pyruvate (R01286, EC 4.4.1.13). Catalysed by cysteine-S-conjugate beta-lyase: metC (BAM5036_1094); cysteine-S-conjugate beta-lyase: patB (BAM5036_2767).
9) L-Homocysteine => L-Methionine. 5-Methyltetrahydrofolate + L-Homocysteine <=> Tetrahydrofolate + L-Methionine (R00946, EC 2.1.1.13). Catalysed by methionine synthase / methylenetetrahydrofolate reductase (NADH): yitJ (BAM5036_1002). Alternatively: 5-Methyltetrahydropteroyltri-L-glutamate + L-Homocysteine <=> Tetrahydropteroyltri-L-glutamate + L-Methionine (R04405, EC 2.1.1.14). Catalysed by 5-methyltetrahydropteroyltriglutamate--homocysteine methyltransferase: metE (BAM5036_1239).

## Cysteine biosynthesis, methionine => cysteine (module M00609, complete in this genome)
1) L-Methionine => S-Adenosyl-L-methionine. Reaction R00177 (metK), as in step 1 of module M00034.
2) S-Adenosyl-L-methionine <=> S-Adenosyl-L-homocysteine (R10404, EC 2.1.1.-). Catalysed by putative AdoMet-dependent methyltransferase: yrrT (BAM5036_2378).
3) S-Adenosyl-L-homocysteine => S-Ribosyl-L-homocysteine. S-Adenosyl-L-homocysteine + H2O <=> S-Ribosyl-L-homocysteine + Adenine (R00194, EC 3.2.2.9). Catalysed by adenosylhomocysteine nucleosidase: mtnN.
4) S-Ribosyl-L-homocysteine => L-Homocysteine. S-Ribosyl-L-homocysteine <=> (S)-4,5-Dihydroxypentane-2,3-dione + L-Homocysteine (R01291, EC 4.4.1.21). Catalysed by S-ribosylhomocysteine lyase: luxS (BAM5036_2703).
5) L-Homocysteine => L-Cystathionine. O-Acetyl-L-serine + L-Homocysteine <=> L-Cystathionine + Acetate (R10305, EC 2.5.1.134). Catalysed by cystathionine beta-synthase (O-acetyl-L-serine): mccA (BAM5036_2376).
6) L-Cystathionine <=> L-Cysteine. L-Cystathionine + H2O <=> L-Cysteine + Ammonia + 2-Oxobutanoate (R01001, EC 4.4.1.1). Catalysed by cystathionine gamma-lyase / homocysteine desulfhydrase: mccB (BAM5036_2375).

## Cysteine biosynthesis, serine => cysteine (module M00021, complete in this genome)
1) L-Serine <=> O-Acetyl-L-serine. L-Serine + Acetyl-CoA <=> O-Acetyl-L-serine + CoA (R00586, EC 2.3.1.30). Catalysed by serine O-acetyltransferase: cysE (BAM5036_0097).
2) O-Acetyl-L-serine + Hydrogen sulfide => L-Cysteine. O-Acetyl-L-serine + Hydrogen sulfide <=> L-Cysteine + Acetate (R00897, EC 2.5.1.47). Catalysed by cysteine synthase: cysK (BAM5036_0076), ytkP (BAM5036_2645).

## Further reactions
S-Adenosyl-L-methionine => S-Adenosyl-L-homocysteine. S-Adenosyl-L-methionine + DNA cytosine <=> S-Adenosyl-L-homocysteine + 5-Methylcytosine in DNA (R04858, EC 2.1.1.37). Catalysed by DNA (cytosine-5)-methyltransferase 1: sau96IM (BAM5036_0797).
1,2-Dihydroxy-5-(methylthio)pent-1-en-3-one => 3-(Methylthio)propanoate. 1,2-Dihydroxy-5-(methylthio)pent-1-en-3-one + Oxygen <=> 3-(Methylthio)propanoate + Formate + CO (R07363, EC 1.13.11.53). Catalysed by 1,2-dihydroxy-3-keto-5-methylthiopentene dioxygenase: mtnD.
L-Homocysteine => L-Methionine. S-Methyl-L-methionine + L-Homocysteine <=> 2 L-Methionine (R11063, EC 2.1.1.10). Catalysed by homocysteine S-methyltransferase: ybgG (BAM5036_0233).
L-Homoserine => O-Acetyl-L-homoserine. Acetyl-CoA + L-Homoserine <=> CoA + O-Acetyl-L-homoserine (R01776, EC 2.3.1.31). Catalysed by homoserine O-succinyltransferase/O-acetyltransferase: metA.
O-Acetyl-L-homoserine => L-Homocysteine. O-Acetyl-L-homoserine + Thiosulfate + Thioredoxin + H+ <=> L-Homocysteine + Sulfite + Thioredoxin disulfide + Acetate (R02026). Catalysed by cystathionine gamma-synthase: metI.
O-Acetyl-L-homoserine => L-Cystathionine. O-Acetyl-L-homoserine + L-Cysteine <=> L-Cystathionine + Acetate (R03217, EC 2.5.1.48). Catalysed by cystathionine gamma-synthase: metI.
O-Succinyl-L-homoserine => 2-Oxobutanoate. O-Succinyl-L-homoserine + H2O <=> 2-Oxobutanoate + Succinate + Ammonia (R00999, EC 2.5.1.48). Catalysed by cystathionine gamma-synthase: metI.
2-Oxobutanoate <=> (S)-2-Aminobutanoate. (S)-2-Aminobutanoate + 2-Oxoglutarate <=> 2-Oxobutanoate + L-Glutamate (R10991, EC 2.6.1.42). Catalysed by branched-chain amino acid aminotransferase: ilvE (BAM5036_0231), ilvK (BAM5036_3495).
O-Succinyl-L-homoserine => L-Homocysteine. O-Succinyl-L-homoserine + Hydrogen sulfide <=> L-Homocysteine + Succinate (R01288, EC 2.5.1.48). Catalysed by cystathionine gamma-synthase: metI.
L-Cysteine <=> Pyruvate. L-Cysteine + H2O <=> Hydrogen sulfide + Pyruvate + Ammonia (R00782, EC 4.4.1.1, 4.4.1.13). Catalysed by cysteine-S-conjugate beta-lyase: metC; cysteine-S-conjugate beta-lyase: patB; cystathionine gamma-lyase / homocysteine desulfhydrase: mccB.
3-Sulfino-L-alanine => 3-Sulfinylpyruvate. 3-Sulfino-L-alanine + 2-Oxoglutarate <=> 3-Sulfinylpyruvate + L-Glutamate (R02619, EC 2.6.1.1). Catalysed by aspartate aminotransferase: aspB (BAM5036_1979); aspartate aminotransferase: yhdR (BAM5036_0882).
Mercaptopyruvate => 3-Mercaptolactate. 3-Mercaptolactate + NAD+ <=> Mercaptopyruvate + NADH + H+ (R03104, EC 1.1.1.27). Catalysed by L-lactate dehydrogenase: ldh (BAM5036_0288).
L-Cysteine <=> Mercaptopyruvate. L-Cysteine + 2-Oxoglutarate <=> Mercaptopyruvate + Glutamate (R00896, EC 2.6.1.1). Catalysed by aspartate aminotransferase: aspB; aspartate aminotransferase: yhdR.
L-Cysteate <=> 3-Sulfopyruvate. L-Cysteate + 2-Oxoglutarate <=> 3-Sulfopyruvate + L-Glutamate (R02433, EC 2.6.1.1). Catalysed by aspartate aminotransferase: aspB; aspartate aminotransferase: yhdR.
L-Cysteine <=> D-Cysteine (R00903, EC 5.1.1.10). Catalysed by amino-acid racemase: racX (BAM5036_0484), racD (BAM5036_2330).
L-Cystine => Thiocysteine. L-Cystine + H2O <=> Pyruvate + Ammonia + Thiocysteine (R02408, EC 4.4.1.1, 4.4.1.13). Catalysed by cysteine-S-conjugate beta-lyase: metC; cysteine-S-conjugate beta-lyase: patB; cystathionine gamma-lyase / homocysteine desulfhydrase: mccB.
L-Serine => Dehydroalanine. L-Serine <=> Dehydroalanine + H2O (R00590, EC 4.3.1.17). Catalysed by L-serine dehydratase: sdaAB (BAM5036_1504), sdaAA (BAM5036_1505).
O-Phospho-L-serine <=> 3-Phosphonooxypyruvate. O-Phospho-L-serine + 2-Oxoglutarate <=> 3-Phosphonooxypyruvate + L-Glutamate (R04173, EC 2.6.1.52). Catalysed by phosphoserine aminotransferase: serC (BAM5036_0929).
3-Phosphonooxypyruvate <=> 3-Phospho-D-glycerate. 3-Phospho-D-glycerate + NAD+ <=> 3-Phosphonooxypyruvate + NADH + H+ (R01513, EC 1.1.1.95). Catalysed by D-3-phosphoglycerate dehydrogenase / 2-oxoglutarate reductase: yoaD (BAM5036_1807), serA (BAM5036_2048).
O-Phospho-L-serine => L-Cysteine. O-Phospho-L-serine + Hydrogen sulfide <=> L-Cysteine + Orthophosphate (R07274, EC 2.5.1.47). Catalysed by cysteine synthase: cysK, ytkP.
L-Methionine S-oxide => L-Methionine. L-Methionine + Thioredoxin disulfide + H2O <=> L-Methionine S-oxide + Thioredoxin (R02025, EC 1.8.4.14). Catalysed by L-methionine (R)-S-oxide reductase: ytsP (BAM5036_2599).
(2R)-3-Sulfolactate <=> 3-Sulfopyruvate. (2R)-3-Sulfolactate + NAD+ <=> 3-Sulfopyruvate + NADH + H+ (R07136, EC 1.1.1.37). Catalysed by malate dehydrogenase: mdh (BAM5036_2556).

## Modules complete in this genome
Cysteine biosynthesis, serine => cysteine (M00021)
Methionine salvage pathway (M00034)
Methionine biosynthesis, aspartate => homoserine => methionine (M00017)
Cysteine biosynthesis, methionine => cysteine (M00609)
